AGORA2 Bacillus cereus BAG2O 1: Methane metabolism
Organism: Bacillus cereus BAG2O 1
3 reactions and 2 genes.

- alpha,beta-Dihydroxyethyl-ThDP + formaldehyde <=> glycerone + H+ + Thiamine diphosphate in the cytosol. alpha,beta-Dihydroxyethyl-TPP:formaldehyde glycolaldehydetransferase, encoded by WP_016080324.1.
- formaldehyde + D-xylulose 5-phosphate(2-) <=> glycerone + Glyceraldehyde 3-phosphate in the cytosol. D-Xylulose-5-phosphate:formaldehyde glycolaldehydetransferase, encoded by WP_016080324.1.
- 5,10-Methylenetetrahydromethanopterin + NADP+ <=> 5,10-Methenyl-5,6,7,8-tetrahydromethanopterin + NADPH in the cytosol. 5,10-Methylenetetrahydromethanopterin: NADP+ Oxidoreductase, encoded by WP_000259556.1.

Genes: WP_016080324.1, WP_000259556.1